ferulate degradation in Pseudomonas putida KT2440
Subsystem of Generated from BioCyc Pathway/Genome Database (SystemsBioinformatics/pub-data), a genome-scale metabolic model of Pseudomonas putida KT2440. It holds 3 reactions and 2 genes.

1. 6.2.1.34-RXN (_6.2.1.34-RXN)
   ferulate + ATP + CoA -> feruloyl-CoA + AMP + diphosphate  (CCO-CYTOSOL)
   Genes: PP_3356
   Note: BIOCYC: 6.2.1.34-RXN

2. 4.2.1.101-RXN (_4.2.1.101-RXN)
   feruloyl-CoA + H2O -> 4-hydroxy-3-methoxyphenyl-beta-hydroxypropanoyl-CoA  (CCO-CYTOSOL)
   Genes: PP_3358
   Note: BIOCYC: 4.2.1.101-RXN

3. 4.1.2.41-RXN (_4.1.2.41-RXN)
   4-hydroxy-3-methoxyphenyl-beta-hydroxypropanoyl-CoA -> vanillin + acetyl-CoA  (CCO-CYTOSOL)
   Genes: PP_3358
   Note: BIOCYC: 4.1.2.41-RXN

Genes: PP_3358, PP_3356